Nucleotide salvage pathway in Staphylococcus aureus KT Y21
Subsystem of AGORA2 Staphylococcus aureus KT Y21, a genome-scale metabolic model of Staphylococcus aureus KT Y21, version 2.01. It holds 4 reactions and 4 genes.

1. Adenine Phosphoribosyltransferase (ADPT), EC 2.4.2.7, 2.4.2.8
   Adenine + 5-Phospho-alpha-D-ribose 1-diphosphate → AMP + Diphosphate  (cytosol)
   Genes: C428_RS06495

2. Guanine Phosphoribosyltransferase (GUAPRT), EC 2.4.2.22, 2.4.2.7, 2.4.2.8
   Guanine + 5-Phospho-alpha-D-ribose 1-diphosphate → GMP + Diphosphate  (cytosol)
   Genes: C428_RS16280

3. Hypoxanthine Phosphoribosyltransferase (Hypoxanthine) (HXPRT), EC 2.4.2.8
   Hypoxanthine + 5-Phospho-alpha-D-ribose 1-diphosphate → IMP + Diphosphate  (cytosol)
   Genes: C428_RS16280

4. uracil phosphoribosyltransferase (UPPRT), EC 2.4.2.9
   5-Phospho-alpha-D-ribose 1-diphosphate + uracil → Diphosphate + UMP  (cytosol)
   Genes: (C428_RS10090 or C428_RS15950) and C428_RS10090